Serinicoccus-marinus (paromita98/RECONSTRUCTION-OF-GENOME-SCALE-METABOLIC-MODEL): L-ornithine biosynthesis I
Organism: Serinicoccus marinus
6 reactions.

reaction | equation | compartment | EC | gene rule | PMID
N2-Acetyl-L-ornithine amidohydrolase | H2O + N-Acetylornithine ⇌ Acetate + Ornithine | cytosol | 3.5.1.16 | - | -
N-acetyl-L-citrulline amidohydrolase | H2O + N-Acetyl-L-citrulline ⇌ Acetate + Citrulline | cytosol | 3.5.1.16 | - | -
N2-Acetyl-L-ornithine:2-oxoglutarate aminotransferase | 2-Oxoglutarate + N-Acetylornithine ⇌ L-Glutamate + 2-Acetamido-5-oxopentanoate | cytosol | 2.6.1.11, 2.6.1.69 | - | -
Acetyl-CoA:L-glutamate N-acetyltransferase | L-Glutamate + Acetyl-CoA → H+ + CoA + N-Acetyl-L-glutamate | cytosol | 2.3.1.1 | - | -
ATP:N-acetyl-L-glutamate 5-phosphotransferase | ATP + N-Acetyl-L-glutamate ⇌ ADP + n-acetylglutamyl-phosphate | cytosol | 2.7.2.8 | - | -
N-acetyl-L-glutamate-5-semialdehyde:NADP+ 5-oxidoreductase (phosphrylating) | Phosphate + NADP + 2-Acetamido-5-oxopentanoate ⇌ H+ + NADPH + n-acetylglutamyl-phosphate | cytosol | 1.2.1.38 | - | -